One subsystem of 1262741.0 (lanl/friendlyNets), a genome-scale metabolic model of Bacteroides sp. CAG:530: 10 reactions and 5 genes.
The model file names no subsystems; reactions are grouped by the subsystem or pathway that their identifiers have in BiGG, VMH, KEGG or MetaCyc, so a group may be only a fragment of its pathway.

1. D-ribulose 5-phosphate formate-lyase (L-3,4-dihydroxybutan-2-one 4-phosphate-forming), EC 4.1.99.12
   D-Ribulose5-phosphate → Formate + 3-4-dihydroxy-2-butanone4-phosphate + H+  (cytosol)
   Genes: CDA75028.1

2. 5-amino-6-(D-ribitylamino)uracil butanedionetransferase, EC 2.5.1.78
   4--1-D-Ribitylamino-5-aminouracil + 3-4-dihydroxy-2-butanone4-phosphate → 6-7-Dimethyl-8--1-D-ribityllumazine + 2 H2O + Phosphate + H+  (cytosol)
   Genes: CDA76601.1

3. 6,7-Dimethyl-8-(1-D-ribityl)lumazine:6,7-dimethyl-8-(1-D-ribityl)lumazine 2,3-butanediyltransferase, EC 2.5.1.9
   H+ + 2 6-7-Dimethyl-8--1-D-ribityllumazine → Riboflavin + 4--1-D-Ribitylamino-5-aminouracil  (cytosol)
   Genes: CDA75800.1

4. ATP:riboflavin 5'-phosphotransferase, EC 2.7.1.26
   Riboflavin + ATP → FMN + ADP + H+  (cytosol)
   Genes: CDA77458.1

5. ATP:FMN adenylyltransferase, EC 2.7.7.2
   ATP + FMN → FAD + PPi  (cytosol)
   Genes: CDA77458.1

6. GTP 7,8-8,9-dihydrolase (diphosphate-forming), EC 3.5.4.25
   3 H2O + GTP → 2,5-Diamino-6-(5'-phosphoribosylamino)-4-pyrimidineone + PPi + Formate + 3 H+  (cytosol)
   Genes: CDA75028.1

7. 2,5-Diamino-6-hydroxy-4-(5-phosphoribosylamino)-pyrimidine 2-aminohydrolase, EC 3.5.4.26
   H2O + H+ + 2,5-Diamino-6-(5'-phosphoribosylamino)-4-pyrimidineone → 5-Amino-6--5-phosphoribosylaminouracil + NH3  (cytosol)
   Genes: CDA78359.1

8. 5-amino-6-(5-phosphoribitylamino)uracil:NADP+ 1'-oxidoreductase, EC 1.1.1.193
   5-Amino-6--5-phosphoribitylaminouracil + NADP ⇌ NADPH + H+ + 5-Amino-6--5-phosphoribosylaminouracil  (cytosol)
   Genes: CDA78359.1

9. 2,5-diamino-6-(5-phospho-D-ribitylamino)pyrimidin-4(3H)-one:NAD+ 1'-oxidoreductase, EC 1.1.1.302
   NADH + H+ + 2,5-Diamino-6-(5'-phosphoribosylamino)-4-pyrimidineone → NAD + 2,5-diamino-6-ribitylamino-4(3H)-pyrimidinone 5'-phosphate  (cytosol)

10. 2,5-diamino-6-ribitylamino-4(3H)-pyrimidinone 5'-phosphate deaminase, EC 3.5.4.-
   2,5-diamino-6-ribitylamino-4(3H)-pyrimidinone 5'-phosphate + H2O + H+ → NH3 + 5-Amino-6--5-phosphoribitylaminouracil  (cytosol)
   Genes: CDA78359.1

Genes: CDA75028.1, CDA77458.1, CDA76601.1, CDA75800.1, CDA78359.1

Subsystem: Riboflavin metabolism